# Sulfur metabolism - Alicyclobacillus acidocaldarius subsp. acidocaldarius Tc-4-1
KEGG pathway aad00920
Organism: Alicyclobacillus acidocaldarius subsp. acidocaldarius Tc-4-1 (Prokaryotes > Bacteria > Bacilli > Alicyclobacillus)
The steps and any description are KEGG's general ones. This genome's genes are matched to them by orthology.
Class: Metabolism > Energy metabolism

Sulfur is an essential element for life and the metabolism of organic sulfur compounds plays an important role in the global sulfur cycle. Sulfur occurs in various oxidation states ranging from +6 in sulfate to -2 in sulfide (H2S). Sulfate reduction can occur in both an energy consuming assimilatory pathway and an energy producing dissimilatory pathway. The assimilatory pathway, which is found in a wide range of organisms, produces reduced sulfur compounds for the biosynthesis of S-containing amino acids and does not lead to direct excretion of sulfide. In the dissimilatory pathway, which is restricted to obligatory anaerobic bacterial and archaeal lineages, sulfate (or sulfur) is the terminal electron acceptor of the respiratory chain producing large quantities of inorganic sulfide. Both pathways start from the activation of sulfate by reaction with ATP to form adenylyl sulfate (APS). In the assimilatory pathway APS is converted to 3'-phosphoadenylyl sulfate (PAPS) and then reduced to sulfite, and sulfite is further reduced to sulfide by the assimilatory sulfite reductase. In the dissimilatory pathway APS is directly reduced to sulfite, and sulfite is further reduced to sulfide by the dissimilatory sulfite reductase. The capacity for oxidation of sulfur is quite widespread among bacteria and archaea, comprising phototrophs and chemolithoautotrophs. The SOX (sulfur-oxidation) system is a well-known sulfur oxidation pathway and is found in both photosynthetic and non-photosynthetic sulfur-oxidizing bacteria. Green sulfur bacteria and purple sulfur bacteria carry out anoxygenic photosynthesis with reduced sulfur compounds such as sulfide and elemental sulfur, as well as thiosulfate (in some species with the SOX system), as the electron donor for photoautotrophic growth. In some chemolithoautotrophic sulfur oxidizers (such as Thiobacillus denitrificans), it has been suggested that dissimilatory sulfur reduction enzymes operate in the reverse direction, forming a sulfur oxidation pathway from sulfite to APS and then to sulfate.

## Assimilatory sulfate reduction, sulfate => H2S (module M00176, complete in this genome)
(1) Sulfate <=> Adenylyl sulfate. ATP + Sulfate <=> Diphosphate + Adenylyl sulfate (R00529, EC 2.7.7.4). Catalysed by sulfate adenylyltransferase: met3 (TC41_0873).
(2) Adenylyl sulfate => 3'-Phosphoadenylyl sulfate. ATP + Adenylyl sulfate <=> ADP + 3'-Phosphoadenylyl sulfate (R00509, EC 2.7.1.25). Catalysed by adenylylsulfate kinase: cysC (TC41_0604).
(3) 3'-Phosphoadenylyl sulfate => Sulfite. Thioredoxin + 3'-Phosphoadenylyl sulfate <=> Thioredoxin disulfide + Sulfite + Adenosine 3',5'-bisphosphate (R02021, EC 1.8.4.8). Catalysed by phosphoadenosine phosphosulfate reductase: cysH (TC41_2712).
(4) Sulfite <=> Hydrogen sulfide. Hydrogen sulfide + 6 Oxidized ferredoxin + 3 H2O <=> Sulfite + 6 Reduced ferredoxin + 6 H+ (R00859, EC 1.8.7.1). Catalysed by sulfite reductase (ferredoxin): cysI (TC41_2711).

## Cysteine biosynthesis, serine => cysteine (module M00021, complete in this genome)
(1) L-Serine => O-Acetyl-L-serine. L-Serine + Acetyl-CoA <=> O-Acetyl-L-serine + CoA (R00586, EC 2.3.1.30). Catalysed by serine O-acetyltransferase: cysE (TC41_2665).
(2) O-Acetyl-L-serine + Hydrogen sulfide => L-Cysteine. O-Acetyl-L-serine + Hydrogen sulfide <=> L-Cysteine + Acetate (R00897, EC 2.5.1.47). Catalysed by cysteine synthase: cysK (TC41_2647).

## Further reactions
  Thiosulfate => Tetrathionate. 2 Thiosulfate + Decylubiquinone <=> Tetrathionate + Decylubiquinol (R07177, EC 1.8.5.2). Catalysed by thiosulfate dehydrogenase (quinone) large subunit: TC41_0303.
  3'-Phosphoadenylyl sulfate => Adenylyl sulfate. 3'-Phosphoadenylyl sulfate + H2O <=> Adenylyl sulfate + Orthophosphate (R00508, EC 3.1.3.7). Catalysed by bifunctional oligoribonuclease and PAP phosphatase NrnA: TC41_1375.
  O-Succinyl-L-homoserine + Hydrogen sulfide => Succinate + L-Homocysteine. O-Succinyl-L-homoserine + Hydrogen sulfide <=> L-Homocysteine + Succinate (R01288, EC 2.5.1.48). Catalysed by cystathionine gamma-synthase: metB (TC41_0910).
  Hydrogen sulfide => Polysulfide. n Hydrogen sulfide + n Quinone <=> Polysulfide + n Hydroquinone (R10152, EC 1.8.5.4). Catalysed by sulfide:quinone oxidoreductase: TC41_0507.
  Thiosulfate => Sulfite. Thiosulfate + Cyanide ion <=> Sulfite + Thiocyanate (R01931, EC 2.8.1.1). Catalysed by thiosulfate/3-mercaptopyruvate sulfurtransferase: sseA (TC41_0962).
  L-Homoserine => O-Succinyl-L-homoserine. Succinyl-CoA + L-Homoserine <=> CoA + O-Succinyl-L-homoserine (R01777, EC 2.3.1.46). Catalysed by homoserine O-succinyltransferase/O-acetyltransferase: metA (TC41_2064).

## Other genes on the map
  cysW (TC41_3193): binding-protein-dependent transport systems inner membrane component [K02047]
  TC41_3191: ABC transporter related protein [K02045; EC 7.3.2.3]

## Modules complete in this genome
  Cysteine biosynthesis, serine => cysteine (M00021)
  Assimilatory sulfate reduction, sulfate => H2S (M00176)
